. (ModelSEED/MicrobiomeNotebooks): Glycerolipid metabolism
Organism: an organism or community that the file does not name
4 reactions and 6 genes.
The model file names no subsystems; reactions are grouped by the subsystem or pathway that their identifiers have in BiGG, VMH, KEGG or MetaCyc, so a group may be only a fragment of its pathway.

1. ATP:glycerol 3-phosphotransferase (rxn00615_c0), EC 2.7.1.30
   ATP + Glycerol => ADP + H+ + Glycerol-3-phosphate  (cytosol)
   Genes: HPMDBE_04090 or HPMDBE_10540

2. Glycerol:NAD+ oxidoreductase (rxn00763_c0), EC 1.1.1.-, 1.1.1.1, 1.1.1.21
   NAD + Glycerol <=> NADH + H+ + D-Glyceraldehyde  (cytosol)
   Genes: HPMDBE_03880 or HPMDBE_12490

3. D-Glyceraldehyde:NAD+ oxidoreductase (rxn01286_c0), EC 1.2.1.3
   H2O + NAD + D-Glyceraldehyde => NADH + 2 H+ + Glycerate  (cytosol)
   Genes: HPMDBE_12155

4. ATP:glycerone phosphotransferase (rxn00744_c0), EC 2.7.1.29
   ATP + Glycerone => ADP + H+ + Glycerone-phosphate  (cytosol)
   Genes: HPMDBE_04095 or HPMDBE_04090